29382.24 (emmamglass/PATHGENN): Fatty acid elongation
Organism: Staphylococcus cohnii
19 reactions and 5 genes.
The model file names no subsystems; reactions are grouped by the subsystem or pathway that their identifiers have in BiGG, VMH, KEGG or MetaCyc, so a group may be only a fragment of its pathway.
The model names genes by KEGG entries, such as snl:BJD96_13670. These are probably homologs, not this organism's own genes.

reaction | equation | compartment | EC | gene rule | PMID
3-ketoacyl-CoA thiolase | 3-Oxododecanoyl-CoA + CoA <=> Decanoyl-CoA + Acetyl-CoA | cytosol | 2.3.1.16 | snl:BJD96_13670 | -
Acetyl-Coa C-Acyltransferase, Putative / 3-Ketoacyl-Coa Thiolase, Putative | Butyryl-CoA + Acetyl-CoA <=> 3-Oxohexanoyl-CoA + CoA | cytosol | 2.3.1.16, 2.3.1.9 | scoh:BZ166_02665 or snl:BJD96_13670 or scoh:BZ166_06250 | -
3-Hydroxyacyl-Coa Dehydrogenase (C6:0) | NADH + H+ + 3-Oxohexanoyl-CoA <=> NAD + (S)-Hydroxyhexanoyl-CoA | cytosol | 1.1.1.211, 1.1.1.35 | scoh:BZ166_04290 | -
Enoyl-Coa Hydratase (C6:0) | (S)-Hydroxyhexanoyl-CoA <=> H2O + (2E)-Hexenoyl-CoA | cytosol | 4.2.1.-, 4.2.1.17, 4.2.1.74 | dex:HWD60_13890 | -
3-ketoacyl-CoA thiolase | 3-Oxopalmitoyl-CoA + CoA <=> Myristoyl-CoA + Acetyl-CoA | cytosol | 2.3.1.155, 2.3.1.16 | snl:BJD96_13670 | -
Acetyl-Coa C-Acyltransferase, Putative / 3-Ketoacyl-Coa Thiolase, Putative | Acetyl-CoA + Hexanoyl-CoA <=> 3-Oxooctanoyl-CoA + CoA | cytosol | 2.3.1.16 | snl:BJD96_13670 | -
3-Hydroxyacyl-Coa Dehydrogenase (C8:0) | NADH + H+ + 3-Oxooctanoyl-CoA <=> NAD + (S)-Hydroxyoctanoyl-CoA | cytosol | 1.1.1.211, 1.1.1.35 | scoh:BZ166_04290 | -
Enoyl-Coa Hydratase (C8:0) | (S)-Hydroxyoctanoyl-CoA <=> (2E)-Octenoyl-CoA + H2O | cytosol | 4.2.1.17, 4.2.1.74 | dex:HWD60_13890 | -
3-ketoacyl-CoA thiolase | 3-Oxotetradecanoyl-CoA + CoA <=> Lauroyl-CoA + Acetyl-CoA | cytosol | 2.3.1.16 | snl:BJD96_13670 | -
3-ketoacyl-CoA thiolase | 3-Oxodecanoyl-CoA + CoA <=> Octanoyl-CoA + Acetyl-CoA | cytosol | 2.3.1.16 | snl:BJD96_13670 | -
(3S)-3-Hydroxyacyl-CoA hydro-lyase | (S)-3-Hydroxyacyl-CoA <=> trans-2-Enoyl-CoA + H2O | cytosol | 4.2.1.-, 4.2.1.134, 4.2.1.17 | dex:HWD60_13890 | -
3-Hydroxyacyl-Coa Dehydrogenase (C16:0) | NADH + H+ + 3-Oxopalmitoyl-CoA <=> NAD + (S)-3-Hydroxyhexadecanoyl-CoA | cytosol | 1.1.1.211, 1.1.1.35 | scoh:BZ166_04290 | -
Enoyl-Coa Hydratase (C16:0) | (S)-3-Hydroxyhexadecanoyl-CoA <=> (2E)-Hexadecenoyl-CoA + H2O | cytosol | 4.2.1.17, 4.2.1.74 | dex:HWD60_13890 | -
3-Hydroxyacyl-Coa Dehydrogenase (C10:0) | NADH + H+ + 3-Oxodecanoyl-CoA <=> NAD + (S)-Hydroxydecanoyl-CoA | cytosol | 1.1.1.211, 1.1.1.35 | scoh:BZ166_04290 | -
Enoyl-Coa Hydratase (C10:0) | (S)-Hydroxydecanoyl-CoA <=> (2E)-Decenoyl-CoA + H2O | cytosol | 4.2.1.17, 4.2.1.74 | dex:HWD60_13890 | -
3-Hydroxyacyl-Coa Dehydrogenase (C12:0) | NADH + H+ + 3-Oxododecanoyl-CoA <=> NAD + (S)-3-Hydroxydodecanoyl-CoA | cytosol | 1.1.1.211, 1.1.1.35 | scoh:BZ166_04290 | -
Enoyl-Coa Hydratase (C12:0) | (S)-3-Hydroxydodecanoyl-CoA <=> (2E)-Dodecenoyl-CoA + H2O | cytosol | 4.2.1.17, 4.2.1.74 | dex:HWD60_13890 | -
3-Hydroxyacyl-Coa Dehydrogenase (C14:0) | NADH + H+ + 3-Oxotetradecanoyl-CoA <=> NAD + (S)-3-Hydroxytetradecanoyl-CoA | cytosol | 1.1.1.211, 1.1.1.35 | scoh:BZ166_04290 | -
Enoyl-Coa Hydratase (C14:0) | (S)-3-Hydroxytetradecanoyl-CoA <=> (2E)-Tetradecenoyl-CoA + H2O | cytosol | 4.2.1.17, 4.2.1.74 | dex:HWD60_13890 | -

Genes: scoh:BZ166_02665, snl:BJD96_13670, scoh:BZ166_06250, dex:HWD60_13890, scoh:BZ166_04290